262209.27 (emmamglass/ProbioticsAndWomensHealth): Caprolactam degradation
Organism: Janibacter melonis
3 reactions and 8 genes.
The model file names no subsystems; reactions are grouped by the subsystem or pathway that their identifiers have in BiGG, VMH, KEGG or MetaCyc, so a group may be only a fragment of its pathway.
The model names genes by KEGG entries, such as bic:LMTR13_36185. These are probably homologs, not this organism's own genes.

1. epsilon-Caprolactone lactonohydrolase (rxn02663_c), EC 3.1.1.-, 3.1.1.17
   2-Oxepanone + H2O -> 6-Hydroxyhexanoate + H+  (cytosol)
   Genes: bic:LMTR13_36185 or lmoi:VV02_08280 or jme:EEW87_000215 or lmoi:VV02_16325 or kphy:AOZ06_24390 or brc:BCCGELA001_30945

2. N-cyclohexylformamide hydro-lyase (rxn04023_c), EC 4.2.1.103
   N-Cyclohexylformamide + H+ <-> Cyclohexyl isocyanide + H2O  (cytosol)
   Genes: aua:M673_22285

3. dicarboxylate acyl-coa dehydrogenase (c6:0) (rxn04752_c), EC 1.3.99.-
   FADH2 + 5-Carboxy-2-pentenoyl-CoA -> Adipyl-CoA + FAD  (cytosol)
   Genes: jme:EEW87_000935